One subsystem of 195.3313 (emmamglass/Bacterial_Pathogens_GENRE_Database), a genome-scale metabolic model of Campylobacter coli: 8 reactions and 8 genes.
The model file names no subsystems; reactions are grouped by the subsystem or pathway that their identifiers have in BiGG, VMH, KEGG or MetaCyc, so a group may be only a fragment of its pathway.
Gene identifiers with a prefix, such as phr:C6569_00880, appear to be sequence matches in KEGG and can belong to other species.

- Vanillin + H2O + NAD <-> Vanillate + NADH + 2 H+ in the cytosol. vanillin:NAD oxidoreductase (EC 1.2.1.67), encoded by phr:C6569_00880.
- (S)-4-Hydroxymandelate + A <-> 4-Hydroxybenzoylformate + AH2 in the cytosol. rxn06609 (EC 1.1.99.31), encoded by bhm:D558_0941.
- (S)-Mandelate + FMN <-> Benzoylformate + FMNH2 in the cytosol. (S)-2-Hydroxy-2-Phenylacetate:Acceptor 2-Oxidoreductase (EC 1.1.99.31), encoded by bhm:D558_0941.
- Benzamide + H2O -> NH3 + Benzoate in the cytosol. Acylamide aminohydrolase (EC 3.5.1.4), encoded by vei:Veis_0353 or lagg:B0E33_10030.
- Cyanobenzene + 2 H2O <-> NH3 + Benzoate in the cytosol. Nitrile aminohydrolase (EC 3.5.5.1), encoded by ccc:G157_03665.
- 4-Nitrophenyl phosphate + H2O <-> PNP + Phosphate in the cytosol. 4-Nitrophenylphosphatase (EC 3.1.3.1, 3.1.3.2, 3.1.3.41), encoded by trd:THERU_05875.
- Benzoyl phosphate + H2O -> Phosphate + H+ + Benzoate in the cytosol. Benzoyl phosphate phosphohydrolase (EC 3.6.1.7), encoded by laca:LAC1533_1324.
- 4-Hydroxybenzoate + H+ -> Phenol + CO2 in the cytosol. 4-Hydroxybenzoate Carboxy-Lyase (Phenol-Forming) (EC 4.1.1.61), encoded by ccc:G157_05080.

Subsystem: Aminobenzoate degradation